De Novo Triacylglycerol Biosynthesis TG(22:0/18:4(6Z,9Z,12Z,15Z)/20:5(5Z,8Z,11Z,14Z,17Z)) (SMP0019981, PW020856)

Organism: Homo sapiens
Category: Metabolic

Description:
A triglyceride (TG, triacylglycerol, TAG, or triacylglyceride) is an ester derived from glycerol and three fatty acids. Triglycerides are the main constituents of body fat in humans and other animals, as well as vegetable fat. They are also present in the blood to enable the bidirectional transference of adipose fat and blood glucose from the liver, and are a major component of human skin oils. (Wikipedia) De novo biosynthesis of triglycerides is also known as the phosphatidic acid pathway, and it is mainly associated with the liver and adipose tissue. All membrane-localized enzymes are coloured dark green in the image. First, dihydroxyacetone phosphate (or glycerone phosphate) from glycolysis is used by the cytosolic enzyme glycerol-3-phosphate dehydrogenase [NAD(+)] to synthesize sn-glycerol 3-phosphate. Second, the mitochondrial outer membrane enzyme glycerol-3-phosphate acyltransferase esterifies an acyl-group to the sn-1 position of sn-glycerol 3-phosphate to form 1-acyl-sn-glycerol 3-phosphate (lysophosphatidic acid or LPA). The next three steps are localized to the endoplasmic reticulum membrane. The enzyme 1-acyl-sn-glycerol-3-phosphate acyltransferase converts LPA into phosphatidic acid (1,2-diacyl-sn-glycerol 3-phosphate) by esterifying an acyl-group to the sn-2 position of the glycerol backbone. Next, magnesium-dependent phosphatidate phosphatase catalyzes the conversion of phosphatidic acid into diacylglycerol. Last, the enzyme diacylglycerol O-acyltransferase synthesizes triacylglycerol from diacylglycerol and a fatty acyl-CoA.

Reactions and transport:
1. NADH + Dihydroxyacetone phosphate + Hydrogen Ion => NAD + Glycerol 3-phosphate; catalysed by Glycerol-3-phosphate dehydrogenase [NAD(+)], cytoplasmic (GPD1)
2. Docosanoyl-CoA + Glycerol 3-phosphate => Coenzyme A + LPA(22:0/0:0); catalysed by Glycerol-3-phosphate acyltransferase 1, mitochondrial (GPAM)
3. LPA(22:0/0:0) + Stearidonoyl-CoA => Coenzyme A + PA(22:0/18:4(6Z,9Z,12Z,15Z)); catalysed by 1-acyl-sn-glycerol-3-phosphate acyltransferase alpha (AGPAT1)
4. PA(22:0/18:4(6Z,9Z,12Z,15Z)) + Water => DG(22:0/18:4(6Z,9Z,12Z,15Z)/0:0) + Phosphate; catalysed by Phosphatidate phosphatase LPIN1 (LPIN1)
5. Eicosapentaenoyl-CoA + DG(22:0/18:4(6Z,9Z,12Z,15Z)/0:0) => Coenzyme A + TG(22:0/18:4(6Z,9Z,12Z,15Z)/20:5(5Z,8Z,11Z,14Z,17Z)); catalysed by Diacylglycerol O-acyltransferase 1 (DGAT1)

Linked pathways:
Glycolysis via Dihydroxyacetone phosphate

Proteins:
Glycerol-3-phosphate acyltransferase 1, mitochondrial (GPAM, Q9HCL2); Glycerol-3-phosphate dehydrogenase [NAD(+)], cytoplasmic (GPD1, P21695); 1-acyl-sn-glycerol-3-phosphate acyltransferase alpha (AGPAT1, Q99943); Diacylglycerol O-acyltransferase 1 (DGAT1, O75907); Phosphatidate phosphatase LPIN1 (LPIN1, Q14693)

Metabolites:
Coenzyme A; DG(22:0/18:4(6Z,9Z,12Z,15Z)/0:0); Dihydroxyacetone phosphate; Docosanoyl-CoA; Eicosapentaenoyl-CoA; Glycerol 3-phosphate; Hydrogen Ion; LPA(22:0/0:0); NAD; NADH; PA(22:0/18:4(6Z,9Z,12Z,15Z)); Phosphate; Stearidonoyl-CoA; TG(22:0/18:4(6Z,9Z,12Z,15Z)/20:5(5Z,8Z,11Z,14Z,17Z)); Water

References:
PMID 18238778, PMID 21873652, PMID 16214399, PMID 8944226, PMID 24549054, PMID 7772607, PMID 14702039, PMID 17974005